One subsystem of ecModel (SysBioChalmers/EnzymeConstrained_humanModels), a genome-scale metabolic model of Homo sapiens: 427 reactions and 6 genes (part 1 of 2).

1. HMR_0160
   L-carnitine [cytosol] + O-butanoylcarnitine [mitochondria] → L-carnitine [mitochondria] + O-butanoylcarnitine [cytosol]
   Genes: SLC25A20

2. HMR_0162
   L-carnitine [mitochondria] + L-octanoylcarnitine [cytosol] → L-carnitine [cytosol] + L-octanoylcarnitine [mitochondria]
   Genes: SLC25A20

3. HMR_2596
   L-carnitine [cytosol] + O-propanoylcarnitine [mitochondria] → L-carnitine [mitochondria] + O-propanoylcarnitine [cytosol]
   Genes: SLC25A20 or SLC25A29

4. HMR_2592
   L-carnitine [mitochondria] + O-acetylcarnitine [cytosol] → L-carnitine [cytosol] + O-acetylcarnitine [mitochondria]
   Genes: SLC25A20 or SLC25A29

5. HMR 2603
   dodecanoylcarnitine [mitochondria] + L-carnitine [cytosol] → dodecanoylcarnitine [cytosol] + L-carnitine [mitochondria]
   Genes: SLC25A20 or SLC25A29 or SLC22A4

6. (reversible)
   dodecanoylcarnitine [cytosol] + L-carnitine [mitochondria] → dodecanoylcarnitine [mitochondria] + L-carnitine [cytosol]
   Genes: SLC25A20 or SLC25A29 or SLC22A4

7. (arm)
   CoA + dodecanoylcarnitine → pmet_HMR_2604  (mitochondria)
   Genes: CRAT or CPT2

8. (No1)
   7.215e-06 prot_P43155 [extracellular] + pmet_HMR_2604 [mitochondria] → lauroyl-CoA [mitochondria] + L-carnitine [mitochondria]
   Genes: CRAT

9. (reversible) (arm)
   lauroyl-CoA + L-carnitine → pmet_HMR_2604_REV  (mitochondria)
   Genes: CRAT or CPT2

10. (reversible) (No1)
   7.215e-06 prot_P43155 [extracellular] + pmet_HMR_2604_REV [mitochondria] → CoA [mitochondria] + dodecanoylcarnitine [mitochondria]
   Genes: CRAT

11. (reversible) (No2)
   0.0057438 prot_P23786 [extracellular] + pmet_HMR_2604_REV [mitochondria] → CoA [mitochondria] + dodecanoylcarnitine [mitochondria]
   Genes: CPT2

12. HMR_2600
   L-carnitine [mitochondria] + malonyl-carnitin [cytosol] → L-carnitine [cytosol] + malonyl-carnitin [mitochondria]
   Genes: SLC25A20 or SLC25A29 or SLC22A4

13. HMR_2606
   L-carnitine [cytosol] + tridecanoylcarnitine [mitochondria] → L-carnitine [mitochondria] + tridecanoylcarnitine [cytosol]
   Genes: SLC25A20 or SLC25A29 or SLC22A4

14. HMR 2667
   (9E)-octadecenoylcarnitine [cytosol] + L-carnitine [mitochondria] → (9E)-octadecenoylcarnitine [mitochondria] + L-carnitine [cytosol]
   Genes: SLC25A20 or SLC25A29 or SLC22A4

15. (reversible)
   (9E)-octadecenoylcarnitine [mitochondria] + L-carnitine [cytosol] → (9E)-octadecenoylcarnitine [cytosol] + L-carnitine [mitochondria]
   Genes: SLC25A20 or SLC25A29 or SLC22A4

16. HMR 2673
   (6Z,9Z)-octadecadienoylcarnitine [cytosol] + L-carnitine [mitochondria] → (6Z,9Z)-octadecadienoylcarnitine [mitochondria] + L-carnitine [cytosol]
   Genes: SLC25A20 or SLC25A29 or SLC22A4

17. (reversible)
   (6Z,9Z)-octadecadienoylcarnitine [mitochondria] + L-carnitine [cytosol] → (6Z,9Z)-octadecadienoylcarnitine [cytosol] + L-carnitine [mitochondria]
   Genes: SLC25A20 or SLC25A29 or SLC22A4

18. HMR 2691
   (8Z,11Z)-eicosadienoylcarnitine [cytosol] + L-carnitine [mitochondria] → (8Z,11Z)-eicosadienoylcarnitine [mitochondria] + L-carnitine [cytosol]
   Genes: SLC25A20 or SLC25A29 or SLC22A4

19. (reversible)
   (8Z,11Z)-eicosadienoylcarnitine [mitochondria] + L-carnitine [cytosol] → (8Z,11Z)-eicosadienoylcarnitine [cytosol] + L-carnitine [mitochondria]
   Genes: SLC25A20 or SLC25A29 or SLC22A4

20. HMR 2695
   (5Z,8Z,11Z)-eicosatrienoylcarnitine [cytosol] + L-carnitine [mitochondria] → (5Z,8Z,11Z)-eicosatrienoylcarnitine [mitochondria] + L-carnitine [cytosol]
   Genes: SLC25A20 or SLC25A29 or SLC22A4

21. (reversible)
   (5Z,8Z,11Z)-eicosatrienoylcarnitine [mitochondria] + L-carnitine [cytosol] → (5Z,8Z,11Z)-eicosatrienoylcarnitine [cytosol] + L-carnitine [mitochondria]
   Genes: SLC25A20 or SLC25A29 or SLC22A4

22. HMR 2715
   (6Z,9Z,12Z,15Z)-octadecatetraenoylcarnitine [cytosol] + L-carnitine [mitochondria] → (6Z,9Z,12Z,15Z)-octadecatetraenoylcarnitine [mitochondria] + L-carnitine [cytosol]
   Genes: SLC25A20 or SLC25A29 or SLC22A4

23. (reversible)
   (6Z,9Z,12Z,15Z)-octadecatetraenoylcarnitine [mitochondria] + L-carnitine [cytosol] → (6Z,9Z,12Z,15Z)-octadecatetraenoylcarnitine [cytosol] + L-carnitine [mitochondria]
   Genes: SLC25A20 or SLC25A29 or SLC22A4

24. HMR 2718
   (8Z,11Z,14Z,17Z)-eicosatetraenoylcarnitine [cytosol] + L-carnitine [mitochondria] → (8Z,11Z,14Z,17Z)-eicosatetraenoylcarnitine [mitochondria] + L-carnitine [cytosol]
   Genes: SLC25A20 or SLC25A29 or SLC22A4

25. (reversible)
   (8Z,11Z,14Z,17Z)-eicosatetraenoylcarnitine [mitochondria] + L-carnitine [cytosol] → (8Z,11Z,14Z,17Z)-eicosatetraenoylcarnitine [cytosol] + L-carnitine [mitochondria]
   Genes: SLC25A20 or SLC25A29 or SLC22A4

26. HMR 2722
   (5Z,8Z,11Z,14Z,17Z)-eicosapentaenoylcarnitine [cytosol] + L-carnitine [mitochondria] → (5Z,8Z,11Z,14Z,17Z)-eicosapentaenoylcarnitine [mitochondria] + L-carnitine [cytosol]
   Genes: SLC25A20 or SLC25A29 or SLC22A4

27. (reversible)
   (5Z,8Z,11Z,14Z,17Z)-eicosapentaenoylcarnitine [mitochondria] + L-carnitine [cytosol] → (5Z,8Z,11Z,14Z,17Z)-eicosapentaenoylcarnitine [cytosol] + L-carnitine [mitochondria]
   Genes: SLC25A20 or SLC25A29 or SLC22A4

28. HMR 2727
   (7Z,10Z,13Z,16Z,19Z)-docosapentaenoylcarnitine [cytosol] + L-carnitine [mitochondria] → (7Z,10Z,13Z,16Z,19Z)-docosapentaenoylcarnitine [mitochondria] + L-carnitine [cytosol]
   Genes: SLC25A20 or SLC25A29 or SLC22A4

29. (reversible)
   (7Z,10Z,13Z,16Z,19Z)-docosapentaenoylcarnitine [mitochondria] + L-carnitine [cytosol] → (7Z,10Z,13Z,16Z,19Z)-docosapentaenoylcarnitine [cytosol] + L-carnitine [mitochondria]
   Genes: SLC25A20 or SLC25A29 or SLC22A4

30. HMR 2734
   (11Z,14Z,17Z)-eicosatrienoylcarnitine [cytosol] + L-carnitine [mitochondria] → (11Z,14Z,17Z)-eicosatrienoylcarnitine [mitochondria] + L-carnitine [cytosol]
   Genes: SLC25A20 or SLC25A29 or SLC22A4

31. (reversible)
   (11Z,14Z,17Z)-eicosatrienoylcarnitine [mitochondria] + L-carnitine [cytosol] → (11Z,14Z,17Z)-eicosatrienoylcarnitine [cytosol] + L-carnitine [mitochondria]
   Genes: SLC25A20 or SLC25A29 or SLC22A4

32. HMR 2737
   13,16,19-docosatrienoylcarnitine [cytosol] + L-carnitine [mitochondria] → 13,16,19-docosatrienoylcarnitine [mitochondria] + L-carnitine [cytosol]
   Genes: SLC25A20 or SLC25A29 or SLC22A4

33. (reversible)
   13,16,19-docosatrienoylcarnitine [mitochondria] + L-carnitine [cytosol] → 13,16,19-docosatrienoylcarnitine [cytosol] + L-carnitine [mitochondria]
   Genes: SLC25A20 or SLC25A29 or SLC22A4

34. HMR 2740
   10,13,16,19-docosatetraenoylcarnitine [cytosol] + L-carnitine [mitochondria] → 10,13,16,19-docosatetraenoylcarnitine [mitochondria] + L-carnitine [cytosol]
   Genes: SLC25A20 or SLC25A29 or SLC22A4

35. (reversible)
   10,13,16,19-docosatetraenoylcarnitine [mitochondria] + L-carnitine [cytosol] → 10,13,16,19-docosatetraenoylcarnitine [cytosol] + L-carnitine [mitochondria]
   Genes: SLC25A20 or SLC25A29 or SLC22A4

36. HMR 2764
   (4Z,7Z,10Z,13Z,16Z)-docosapentaenoylcarnitine [cytosol] + L-carnitine [mitochondria] → (4Z,7Z,10Z,13Z,16Z)-docosapentaenoylcarnitine [mitochondria] + L-carnitine [cytosol]
   Genes: SLC25A20 or SLC25A29 or SLC22A4

37. (reversible)
   (4Z,7Z,10Z,13Z,16Z)-docosapentaenoylcarnitine [mitochondria] + L-carnitine [cytosol] → (4Z,7Z,10Z,13Z,16Z)-docosapentaenoylcarnitine [cytosol] + L-carnitine [mitochondria]
   Genes: SLC25A20 or SLC25A29 or SLC22A4

38. HMR 2772
   (13Z,16Z)-docosadienoylcarnitine [cytosol] + L-carnitine [mitochondria] → (13Z,16Z)-docosadienoylcarnitine [mitochondria] + L-carnitine [cytosol]
   Genes: SLC25A20 or SLC25A29 or SLC22A4

39. (reversible)
   (13Z,16Z)-docosadienoylcarnitine [mitochondria] + L-carnitine [cytosol] → (13Z,16Z)-docosadienoylcarnitine [cytosol] + L-carnitine [mitochondria]
   Genes: SLC25A20 or SLC25A29 or SLC22A4

40. HMR 2775
   10,13,16-docosatrienoylcarnitine [cytosol] + L-carnitine [mitochondria] → 10,13,16-docosatrienoylcarnitine [mitochondria] + L-carnitine [cytosol]
   Genes: SLC25A20 or SLC25A29 or SLC22A4

41. (reversible)
   10,13,16-docosatrienoylcarnitine [mitochondria] + L-carnitine [cytosol] → 10,13,16-docosatrienoylcarnitine [cytosol] + L-carnitine [mitochondria]
   Genes: SLC25A20 or SLC25A29 or SLC22A4

42. HMR_3519
   4(R),8-dimethyl-nonanoyl-CoA + L-carnitine → 4,8-dimethylnonanoylcarnitine + CoA  (mitochondria)

43. (reversible)
   4,8-dimethylnonanoylcarnitine + CoA → 4(R),8-dimethyl-nonanoyl-CoA + L-carnitine  (mitochondria)

44. HMR 3520
   4,8-dimethylnonanoylcarnitine [cytosol] + L-carnitine [mitochondria] → 4,8-dimethylnonanoylcarnitine [mitochondria] + L-carnitine [cytosol]

45. (reversible)
   4,8-dimethylnonanoylcarnitine [mitochondria] + L-carnitine [cytosol] → 4,8-dimethylnonanoylcarnitine [cytosol] + L-carnitine [mitochondria]

46. (reversible)
   L-carnitine [mitochondria] + O-butanoylcarnitine [cytosol] → L-carnitine [cytosol] + O-butanoylcarnitine [mitochondria]
   Genes: SLC25A20

47. HMR 2609
   L-carnitine [cytosol] + tetradecanoylcarnitine [mitochondria] → L-carnitine [mitochondria] + tetradecanoylcarnitine [cytosol]
   Genes: SLC25A20 or SLC25A29 or SLC22A4

48. (reversible)
   L-carnitine [mitochondria] + O-propanoylcarnitine [cytosol] → L-carnitine [cytosol] + O-propanoylcarnitine [mitochondria]
   Genes: SLC25A20 or SLC25A29

49. HMR_2612
   L-carnitine [cytosol] + tetradecenoylcarnitine(5) [mitochondria] → L-carnitine [mitochondria] + tetradecenoylcarnitine(5) [cytosol]
   Genes: SLC25A20 or SLC25A29 or SLC22A4

50. (reversible)
   L-carnitine [mitochondria] + tridecanoylcarnitine [cytosol] → L-carnitine [cytosol] + tridecanoylcarnitine [mitochondria]
   Genes: SLC25A20 or SLC25A29 or SLC22A4

51. HMR_2616
   L-carnitine [cytosol] + tetradecenoylcarnitine(7) [mitochondria] → L-carnitine [mitochondria] + tetradecenoylcarnitine(7) [cytosol]
   Genes: SLC25A20 or SLC25A29 or SLC22A4

52. (reversible)
   L-carnitine [mitochondria] + tetradecanoylcarnitine [cytosol] → L-carnitine [cytosol] + tetradecanoylcarnitine [mitochondria]
   Genes: SLC25A20 or SLC25A29 or SLC22A4

53. HMR 2621
   L-carnitine [cytosol] + tetradecenoylcarnitine(9) [mitochondria] → L-carnitine [mitochondria] + tetradecenoylcarnitine(9) [cytosol]
   Genes: SLC25A20 or SLC25A29 or SLC22A4

54. (reversible)
   L-carnitine [mitochondria] + tetradecenoylcarnitine(5) [cytosol] → L-carnitine [cytosol] + tetradecenoylcarnitine(5) [mitochondria]
   Genes: SLC25A20 or SLC25A29 or SLC22A4

55. HMR 2624
   L-carnitine [cytosol] + pentadecanoylcarnitine [mitochondria] → L-carnitine [mitochondria] + pentadecanoylcarnitine [cytosol]
   Genes: SLC25A20 or SLC25A29 or SLC22A4

56. (reversible)
   L-carnitine [mitochondria] + tetradecenoylcarnitine(7) [cytosol] → L-carnitine [cytosol] + tetradecenoylcarnitine(7) [mitochondria]
   Genes: SLC25A20 or SLC25A29 or SLC22A4

57. HMR_2629
   L-carnitine [cytosol] + L-palmitoylcarnitine [mitochondria] → L-carnitine [mitochondria] + L-palmitoylcarnitine [cytosol]
   Genes: SLC25A20 or SLC25A29 or SLC22A4

58. (reversible)
   L-carnitine [mitochondria] + tetradecenoylcarnitine(9) [cytosol] → L-carnitine [cytosol] + tetradecenoylcarnitine(9) [mitochondria]
   Genes: SLC25A20 or SLC25A29 or SLC22A4

59. HMR 2634
   hexadecenoylcarnitine(9) [mitochondria] + L-carnitine [cytosol] → hexadecenoylcarnitine(9) [cytosol] + L-carnitine [mitochondria]
   Genes: SLC25A20 or SLC25A29 or SLC22A4

60. (reversible)
   hexadecenoylcarnitine(9) [cytosol] + L-carnitine [mitochondria] → hexadecenoylcarnitine(9) [mitochondria] + L-carnitine [cytosol]
   Genes: SLC25A20 or SLC25A29 or SLC22A4

61. (reversible) (arm)
   CoA + hexadecenoylcarnitine(9) → pmet_HMR_2635_REV  (mitochondria)
   Genes: CRAT or CPT2

62. (reversible) (No1)
   7.215e-06 prot_P43155 [extracellular] + pmet_HMR_2635_REV [mitochondria] → 7-hexadecenoyl-CoA [mitochondria] + L-carnitine [mitochondria]
   Genes: CRAT

63. (arm)
   7-hexadecenoyl-CoA + L-carnitine → pmet_HMR_2635  (mitochondria)
   Genes: CRAT or CPT2

64. (No1)
   7.215e-06 prot_P43155 [extracellular] + pmet_HMR_2635 [mitochondria] → CoA [mitochondria] + hexadecenoylcarnitine(9) [mitochondria]
   Genes: CRAT

65. (No2)
   0.0057438 prot_P23786 [extracellular] + pmet_HMR_2635 [mitochondria] → CoA [mitochondria] + hexadecenoylcarnitine(9) [mitochondria]
   Genes: CPT2

66. (reversible)
   L-carnitine [mitochondria] + pentadecanoylcarnitine [cytosol] → L-carnitine [cytosol] + pentadecanoylcarnitine [mitochondria]
   Genes: SLC25A20 or SLC25A29 or SLC22A4

67. HMR_2638
   L-carnitine [cytosol] + palmitoleoyl-carnitine [mitochondria] → L-carnitine [mitochondria] + palmitoleoyl-carnitine [cytosol]
   Genes: SLC25A20 or SLC25A29 or SLC22A4

68. (reversible)
   L-carnitine [mitochondria] + L-palmitoylcarnitine [cytosol] → L-carnitine [cytosol] + L-palmitoylcarnitine [mitochondria]
   Genes: SLC25A20 or SLC25A29 or SLC22A4

69. HMR 2644
   heptadecanoylcarnitine [mitochondria] + L-carnitine [cytosol] → heptadecanoylcarnitine [cytosol] + L-carnitine [mitochondria]
   Genes: SLC25A20 or SLC25A29 or SLC22A4

70. (reversible)
   heptadecanoylcarnitine [cytosol] + L-carnitine [mitochondria] → heptadecanoylcarnitine [mitochondria] + L-carnitine [cytosol]
   Genes: SLC25A20 or SLC25A29 or SLC22A4

71. (arm)
   CoA + heptadecanoylcarnitine → pmet_HMR_2646  (mitochondria)
   Genes: CRAT or CPT2

72. (No1)
   7.215e-06 prot_P43155 [extracellular] + pmet_HMR_2646 [mitochondria] → heptadecanoyl-CoA [mitochondria] + L-carnitine [mitochondria]
   Genes: CRAT

73. (reversible) (arm)
   heptadecanoyl-CoA + L-carnitine → pmet_HMR_2646_REV  (mitochondria)
   Genes: CRAT or CPT2

74. (reversible) (No1)
   7.215e-06 prot_P43155 [extracellular] + pmet_HMR_2646_REV [mitochondria] → CoA [mitochondria] + heptadecanoylcarnitine [mitochondria]
   Genes: CRAT

75. (reversible) (No2)
   0.0057438 prot_P23786 [extracellular] + pmet_HMR_2646_REV [mitochondria] → CoA [mitochondria] + heptadecanoylcarnitine [mitochondria]
   Genes: CPT2

76. (reversible)
   L-carnitine [mitochondria] + palmitoleoyl-carnitine [cytosol] → L-carnitine [cytosol] + palmitoleoyl-carnitine [mitochondria]
   Genes: SLC25A20 or SLC25A29 or SLC22A4

77. HMR 2649
   heptadecenoylcarnitine(7) [mitochondria] + L-carnitine [cytosol] → heptadecenoylcarnitine(7) [cytosol] + L-carnitine [mitochondria]
   Genes: SLC25A20 or SLC25A29 or SLC22A4

78. (reversible)
   heptadecenoylcarnitine(7) [cytosol] + L-carnitine [mitochondria] → heptadecenoylcarnitine(7) [mitochondria] + L-carnitine [cytosol]
   Genes: SLC25A20 or SLC25A29 or SLC22A4

79. (reversible) (arm)
   CoA + heptadecenoylcarnitine(7) → pmet_HMR_2650_REV  (mitochondria)
   Genes: CRAT or CPT2

80. (reversible) (No1)
   7.215e-06 prot_P43155 [extracellular] + pmet_HMR_2650_REV [mitochondria] → (10Z)-heptadecenoyl-CoA [mitochondria] + L-carnitine [mitochondria]
   Genes: CRAT

81. (arm)
   (10Z)-heptadecenoyl-CoA + L-carnitine → pmet_HMR_2650  (mitochondria)
   Genes: CRAT or CPT2

82. (No1)
   7.215e-06 prot_P43155 [extracellular] + pmet_HMR_2650 [mitochondria] → CoA [mitochondria] + heptadecenoylcarnitine(7) [mitochondria]
   Genes: CRAT

83. (No2)
   0.0057438 prot_P23786 [extracellular] + pmet_HMR_2650 [mitochondria] → CoA [mitochondria] + heptadecenoylcarnitine(7) [mitochondria]
   Genes: CPT2

84. (reversible)
   heptadecenoylcarnitine(8) [cytosol] + L-carnitine [mitochondria] → heptadecenoylcarnitine(8) [mitochondria] + L-carnitine [cytosol]
   Genes: SLC25A20 or SLC25A29 or SLC22A4

85. HMR 2652
   heptadecenoylcarnitine(8) [mitochondria] + L-carnitine [cytosol] → heptadecenoylcarnitine(8) [cytosol] + L-carnitine [mitochondria]
   Genes: SLC25A20 or SLC25A29 or SLC22A4

86. (reversible)
   L-carnitine [mitochondria] + stearoylcarnitine [cytosol] → L-carnitine [cytosol] + stearoylcarnitine [mitochondria]
   Genes: SLC25A20 or SLC25A29 or SLC22A4

87. HMR_2655
   L-carnitine [cytosol] + stearoylcarnitine [mitochondria] → L-carnitine [mitochondria] + stearoylcarnitine [cytosol]
   Genes: SLC25A20 or SLC25A29 or SLC22A4

88. (reversible)
   L-carnitine [mitochondria] + octadecenoylcarnitine(5) [cytosol] → L-carnitine [cytosol] + octadecenoylcarnitine(5) [mitochondria]
   Genes: SLC25A20 or SLC25A29 or SLC22A4

89. HMR_2658
   L-carnitine [cytosol] + octadecenoylcarnitine(5) [mitochondria] → L-carnitine [mitochondria] + octadecenoylcarnitine(5) [cytosol]
   Genes: SLC25A20 or SLC25A29 or SLC22A4

90. (reversible)
   L-carnitine [mitochondria] + octadecenoylcarnitine(7) [cytosol] → L-carnitine [cytosol] + octadecenoylcarnitine(7) [mitochondria]
   Genes: SLC25A20 or SLC25A29 or SLC22A4

91. HMR 2661
   L-carnitine [cytosol] + octadecenoylcarnitine(7) [mitochondria] → L-carnitine [mitochondria] + octadecenoylcarnitine(7) [cytosol]
   Genes: SLC25A20 or SLC25A29 or SLC22A4

92. (reversible)
   L-carnitine [mitochondria] + L-oleoylcarnitine [cytosol] → L-carnitine [cytosol] + L-oleoylcarnitine [mitochondria]
   Genes: SLC25A20 or SLC25A29 or SLC22A4

93. HMR_2664
   L-carnitine [cytosol] + L-oleoylcarnitine [mitochondria] → L-carnitine [mitochondria] + L-oleoylcarnitine [cytosol]
   Genes: SLC25A20 or SLC25A29 or SLC22A4

94. (reversible)
   L-carnitine [mitochondria] + octadecenoylcarnitine(11) [cytosol] → L-carnitine [cytosol] + octadecenoylcarnitine(11) [mitochondria]
   Genes: SLC25A20 or SLC25A29 or SLC22A4

95. HMR 2670
   L-carnitine [cytosol] + octadecenoylcarnitine(11) [mitochondria] → L-carnitine [mitochondria] + octadecenoylcarnitine(11) [cytosol]
   Genes: SLC25A20 or SLC25A29 or SLC22A4

96. (reversible)
   L-carnitine [mitochondria] + nonadecanoylcarnitine [cytosol] → L-carnitine [cytosol] + nonadecanoylcarnitine [mitochondria]
   Genes: SLC25A20 or SLC25A29 or SLC22A4

97. HMR 2676
   L-carnitine [cytosol] + nonadecanoylcarnitine [mitochondria] → L-carnitine [mitochondria] + nonadecanoylcarnitine [cytosol]
   Genes: SLC25A20 or SLC25A29 or SLC22A4

98. (reversible)
   eicosanoylcarnitine [cytosol] + L-carnitine [mitochondria] → eicosanoylcarnitine [mitochondria] + L-carnitine [cytosol]
   Genes: SLC25A20 or SLC25A29 or SLC22A4

99. HMR 2679
   eicosanoylcarnitine [mitochondria] + L-carnitine [cytosol] → eicosanoylcarnitine [cytosol] + L-carnitine [mitochondria]
   Genes: SLC25A20 or SLC25A29 or SLC22A4

100. (reversible)
   eicosenoylcarnitine(7) [cytosol] + L-carnitine [mitochondria] → eicosenoylcarnitine(7) [mitochondria] + L-carnitine [cytosol]
   Genes: SLC25A20 or SLC25A29 or SLC22A4

101. HMR 2682
   eicosenoylcarnitine(7) [mitochondria] + L-carnitine [cytosol] → eicosenoylcarnitine(7) [cytosol] + L-carnitine [mitochondria]
   Genes: SLC25A20 or SLC25A29 or SLC22A4

102. (reversible)
   eicosenoylcarnitine(9) [cytosol] + L-carnitine [mitochondria] → eicosenoylcarnitine(9) [mitochondria] + L-carnitine [cytosol]
   Genes: SLC25A20 or SLC25A29 or SLC22A4

103. HMR 2685
   eicosenoylcarnitine(9) [mitochondria] + L-carnitine [cytosol] → eicosenoylcarnitine(9) [cytosol] + L-carnitine [mitochondria]
   Genes: SLC25A20 or SLC25A29 or SLC22A4

104. (reversible)
   eicosenoylcarnitine(11) [cytosol] + L-carnitine [mitochondria] → eicosenoylcarnitine(11) [mitochondria] + L-carnitine [cytosol]
   Genes: SLC25A20 or SLC25A29 or SLC22A4

105. HMR 2688
   eicosenoylcarnitine(11) [mitochondria] + L-carnitine [cytosol] → eicosenoylcarnitine(11) [cytosol] + L-carnitine [mitochondria]
   Genes: SLC25A20 or SLC25A29 or SLC22A4

106. (reversible)
   heneicosanoylcarnitine [cytosol] + L-carnitine [mitochondria] → heneicosanoylcarnitine [mitochondria] + L-carnitine [cytosol]
   Genes: SLC25A20 or SLC25A29 or SLC22A4

107. HMR 2700
   heneicosanoylcarnitine [mitochondria] + L-carnitine [cytosol] → heneicosanoylcarnitine [cytosol] + L-carnitine [mitochondria]
   Genes: SLC25A20 or SLC25A29 or SLC22A4

108. (reversible)
   docosanoylcarnitine [cytosol] + L-carnitine [mitochondria] → docosanoylcarnitine [mitochondria] + L-carnitine [cytosol]
   Genes: SLC25A20 or SLC25A29 or SLC22A4

109. HMR 2703
   docosanoylcarnitine [mitochondria] + L-carnitine [cytosol] → docosanoylcarnitine [cytosol] + L-carnitine [mitochondria]
   Genes: SLC25A20 or SLC25A29 or SLC22A4

110. (reversible)
   docosenoylcarnitine [cytosol] + L-carnitine [mitochondria] → docosenoylcarnitine [mitochondria] + L-carnitine [cytosol]
   Genes: SLC25A20 or SLC25A29 or SLC22A4

111. HMR 2706
   docosenoylcarnitine [mitochondria] + L-carnitine [cytosol] → docosenoylcarnitine [cytosol] + L-carnitine [mitochondria]
   Genes: SLC25A20 or SLC25A29 or SLC22A4

112. (reversible)
   docosenoylcarnitine(11) [cytosol] + L-carnitine [mitochondria] → docosenoylcarnitine(11) [mitochondria] + L-carnitine [cytosol]
   Genes: SLC25A20 or SLC25A29 or SLC22A4

113. HMR 2709
   docosenoylcarnitine(11) [mitochondria] + L-carnitine [cytosol] → docosenoylcarnitine(11) [cytosol] + L-carnitine [mitochondria]
   Genes: SLC25A20 or SLC25A29 or SLC22A4

114. (reversible)
   L-carnitine [mitochondria] + octadecatrienoylcarnitine [cytosol] → L-carnitine [cytosol] + octadecatrienoylcarnitine [mitochondria]
   Genes: SLC25A20 or SLC25A29 or SLC22A4

115. HMR 2712
   L-carnitine [cytosol] + octadecatrienoylcarnitine [mitochondria] → L-carnitine [mitochondria] + octadecatrienoylcarnitine [cytosol]
   Genes: SLC25A20 or SLC25A29 or SLC22A4

116. (reversible)
   docosahexaenoylcarnitine [cytosol] + L-carnitine [mitochondria] → docosahexaenoylcarnitine [mitochondria] + L-carnitine [cytosol]
   Genes: SLC25A20 or SLC25A29 or SLC22A4

117. HMR 2731
   docosahexaenoylcarnitine [mitochondria] + L-carnitine [cytosol] → docosahexaenoylcarnitine [cytosol] + L-carnitine [mitochondria]
   Genes: SLC25A20 or SLC25A29 or SLC22A4

118. (reversible)
   L-carnitine [mitochondria] + linoleic-carnitine [cytosol] → L-carnitine [cytosol] + linoleic-carnitine [mitochondria]
   Genes: SLC25A20 or SLC25A29 or SLC22A4

119. HMR_2744
   L-carnitine [cytosol] + linoleic-carnitine [mitochondria] → L-carnitine [mitochondria] + linoleic-carnitine [cytosol]
   Genes: SLC25A20 or SLC25A29 or SLC22A4

120. (reversible)
   gamma-linolenoylcarnitine [cytosol] + L-carnitine [mitochondria] → gamma-linolenoylcarnitine [mitochondria] + L-carnitine [cytosol]
   Genes: SLC25A20 or SLC25A29 or SLC22A4

121. HMR_2748
   gamma-linolenoylcarnitine [mitochondria] + L-carnitine [cytosol] → gamma-linolenoylcarnitine [cytosol] + L-carnitine [mitochondria]
   Genes: SLC25A20 or SLC25A29 or SLC22A4

122. (reversible)
   eicosatrienoylcarnitine [cytosol] + L-carnitine [mitochondria] → eicosatrienoylcarnitine [mitochondria] + L-carnitine [cytosol]
   Genes: SLC25A20 or SLC25A29 or SLC22A4

123. HMR 2753
   eicosatrienoylcarnitine [mitochondria] + L-carnitine [cytosol] → eicosatrienoylcarnitine [cytosol] + L-carnitine [mitochondria]
   Genes: SLC25A20 or SLC25A29 or SLC22A4

124. (reversible)
   arachidonyl-carnitine [cytosol] + L-carnitine [mitochondria] → arachidonyl-carnitine [mitochondria] + L-carnitine [cytosol]
   Genes: SLC25A20 or SLC25A29 or SLC22A4

125. HMR 2757
   arachidonyl-carnitine [mitochondria] + L-carnitine [cytosol] → arachidonyl-carnitine [cytosol] + L-carnitine [mitochondria]
   Genes: SLC25A20 or SLC25A29 or SLC22A4

126. (reversible)
   L-carnitine [mitochondria] + ocosatetraenoylcarnitine [cytosol] → L-carnitine [cytosol] + ocosatetraenoylcarnitine [mitochondria]
   Genes: SLC25A20 or SLC25A29 or SLC22A4

127. HMR 2760
   L-carnitine [cytosol] + ocosatetraenoylcarnitine [mitochondria] → L-carnitine [mitochondria] + ocosatetraenoylcarnitine [cytosol]
   Genes: SLC25A20 or SLC25A29 or SLC22A4

128. (reversible)
   eicosadienoylcarnitine [cytosol] + L-carnitine [mitochondria] → eicosadienoylcarnitine [mitochondria] + L-carnitine [cytosol]
   Genes: SLC25A20 or SLC25A29 or SLC22A4

129. HMR 2769
   eicosadienoylcarnitine [mitochondria] + L-carnitine [cytosol] → eicosadienoylcarnitine [cytosol] + L-carnitine [mitochondria]
   Genes: SLC25A20 or SLC25A29 or SLC22A4

130. (arm)
   (9E)-tetradecenoyl-CoA + L-carnitine → pmet_HMR_2613  (mitochondria)
   Genes: CRAT or CPT2

131. (No1)
   7.215e-06 prot_P43155 [extracellular] + pmet_HMR_2613 [mitochondria] → CoA [mitochondria] + tetradecenoylcarnitine(5) [mitochondria]
   Genes: CRAT

132. (reversible) (arm)
   CoA + tetradecenoylcarnitine(5) → pmet_HMR_2613_REV  (mitochondria)
   Genes: CRAT or CPT2

133. (reversible) (No1)
   7.215e-06 prot_P43155 [extracellular] + pmet_HMR_2613_REV [mitochondria] → (9E)-tetradecenoyl-CoA [mitochondria] + L-carnitine [mitochondria]
   Genes: CRAT

134. (arm)
   (7Z)-tetradecenoyl-CoA + L-carnitine → pmet_HMR_2618  (mitochondria)
   Genes: CRAT or CPT2

135. (No1)
   7.215e-06 prot_P43155 [extracellular] + pmet_HMR_2618 [mitochondria] → CoA [mitochondria] + tetradecenoylcarnitine(7) [mitochondria]
   Genes: CRAT

136. (reversible) (arm)
   CoA + tetradecenoylcarnitine(7) → pmet_HMR_2618_REV  (mitochondria)
   Genes: CRAT or CPT2

137. (reversible) (No1)
   7.215e-06 prot_P43155 [extracellular] + pmet_HMR_2618_REV [mitochondria] → (7Z)-tetradecenoyl-CoA [mitochondria] + L-carnitine [mitochondria]
   Genes: CRAT

138. (arm)
   5-tetradecenoyl-CoA + L-carnitine → pmet_HMR_2622  (mitochondria)
   Genes: CRAT or CPT2

139. (No1)
   7.215e-06 prot_P43155 [extracellular] + pmet_HMR_2622 [mitochondria] → CoA [mitochondria] + tetradecenoylcarnitine(9) [mitochondria]
   Genes: CRAT

140. (reversible) (arm)
   CoA + tetradecenoylcarnitine(9) → pmet_HMR_2622_REV  (mitochondria)
   Genes: CRAT or CPT2

141. (reversible) (No1)
   7.215e-06 prot_P43155 [extracellular] + pmet_HMR_2622_REV [mitochondria] → 5-tetradecenoyl-CoA [mitochondria] + L-carnitine [mitochondria]
   Genes: CRAT

142. (arm)
   9-heptadecenoyl-CoA + L-carnitine → pmet_HMR_2653  (mitochondria)
   Genes: CRAT or CPT2

143. (No1)
   7.215e-06 prot_P43155 [extracellular] + pmet_HMR_2653 [mitochondria] → CoA [mitochondria] + heptadecenoylcarnitine(8) [mitochondria]
   Genes: CRAT

144. (reversible) (arm)
   CoA + heptadecenoylcarnitine(8) → pmet_HMR_2653_REV  (mitochondria)
   Genes: CRAT or CPT2

145. (reversible) (No1)
   7.215e-06 prot_P43155 [extracellular] + pmet_HMR_2653_REV [mitochondria] → 9-heptadecenoyl-CoA [mitochondria] + L-carnitine [mitochondria]
   Genes: CRAT

146. (arm)
   (13Z)-octadecenoyl-CoA + L-carnitine → pmet_HMR_2659  (mitochondria)
   Genes: CRAT or CPT2

147. (No1)
   7.215e-06 prot_P43155 [extracellular] + pmet_HMR_2659 [mitochondria] → CoA [mitochondria] + octadecenoylcarnitine(5) [mitochondria]
   Genes: CRAT

148. (reversible) (arm)
   CoA + octadecenoylcarnitine(5) → pmet_HMR_2659_REV  (mitochondria)
   Genes: CRAT or CPT2

149. (reversible) (No1)
   7.215e-06 prot_P43155 [extracellular] + pmet_HMR_2659_REV [mitochondria] → (13Z)-octadecenoyl-CoA [mitochondria] + L-carnitine [mitochondria]
   Genes: CRAT

150. (arm)
   (9E)-octadecenoyl-CoA + L-carnitine → pmet_HMR_2668  (mitochondria)
   Genes: CRAT or CPT2

151. (No1)
   7.215e-06 prot_P43155 [extracellular] + pmet_HMR_2668 [mitochondria] → (9E)-octadecenoylcarnitine [mitochondria] + CoA [mitochondria]
   Genes: CRAT

152. (reversible) (arm)
   (9E)-octadecenoylcarnitine + CoA → pmet_HMR_2668_REV  (mitochondria)
   Genes: CRAT or CPT2

153. (reversible) (No1)
   7.215e-06 prot_P43155 [extracellular] + pmet_HMR_2668_REV [mitochondria] → (9E)-octadecenoyl-CoA [mitochondria] + L-carnitine [mitochondria]
   Genes: CRAT

154. (arm)
   (7Z)-octadecenoyl-CoA + L-carnitine → pmet_HMR_2671  (mitochondria)
   Genes: CRAT or CPT2

155. (No1)
   7.215e-06 prot_P43155 [extracellular] + pmet_HMR_2671 [mitochondria] → CoA [mitochondria] + octadecenoylcarnitine(11) [mitochondria]
   Genes: CRAT

156. (reversible) (arm)
   CoA + octadecenoylcarnitine(11) → pmet_HMR_2671_REV  (mitochondria)
   Genes: CRAT or CPT2

157. (reversible) (No1)
   7.215e-06 prot_P43155 [extracellular] + pmet_HMR_2671_REV [mitochondria] → (7Z)-octadecenoyl-CoA [mitochondria] + L-carnitine [mitochondria]
   Genes: CRAT

158. (arm)
   (6Z,9Z)-octadecadienoyl-CoA + L-carnitine → pmet_HMR_2674  (mitochondria)
   Genes: CRAT or CPT2

159. (No1)
   7.215e-06 prot_P43155 [extracellular] + pmet_HMR_2674 [mitochondria] → (6Z,9Z)-octadecadienoylcarnitine [mitochondria] + CoA [mitochondria]
   Genes: CRAT

160. (reversible) (arm)
   (6Z,9Z)-octadecadienoylcarnitine + CoA → pmet_HMR_2674_REV  (mitochondria)
   Genes: CRAT or CPT2

161. (reversible) (No1)
   7.215e-06 prot_P43155 [extracellular] + pmet_HMR_2674_REV [mitochondria] → (6Z,9Z)-octadecadienoyl-CoA [mitochondria] + L-carnitine [mitochondria]
   Genes: CRAT

162. (arm)
   (13Z)-eicosenoyl-CoA + L-carnitine → pmet_HMR_2683  (mitochondria)
   Genes: CRAT or CPT2

163. (No1)
   7.215e-06 prot_P43155 [extracellular] + pmet_HMR_2683 [mitochondria] → CoA [mitochondria] + eicosenoylcarnitine(7) [mitochondria]
   Genes: CRAT

164. (reversible) (arm)
   CoA + eicosenoylcarnitine(7) → pmet_HMR_2683_REV  (mitochondria)
   Genes: CRAT or CPT2

165. (reversible) (No1)
   7.215e-06 prot_P43155 [extracellular] + pmet_HMR_2683_REV [mitochondria] → (13Z)-eicosenoyl-CoA [mitochondria] + L-carnitine [mitochondria]
   Genes: CRAT

166. (arm)
   (11Z)-eicosenoyl-CoA + L-carnitine → pmet_HMR_2686  (mitochondria)
   Genes: CRAT or CPT2

167. (No1)
   7.215e-06 prot_P43155 [extracellular] + pmet_HMR_2686 [mitochondria] → CoA [mitochondria] + eicosenoylcarnitine(9) [mitochondria]
   Genes: CRAT

168. (reversible) (arm)
   CoA + eicosenoylcarnitine(9) → pmet_HMR_2686_REV  (mitochondria)
   Genes: CRAT or CPT2

169. (reversible) (No1)
   7.215e-06 prot_P43155 [extracellular] + pmet_HMR_2686_REV [mitochondria] → (11Z)-eicosenoyl-CoA [mitochondria] + L-carnitine [mitochondria]
   Genes: CRAT

170. (arm)
   9-eicosenoyl-CoA + L-carnitine → pmet_HMR_2689  (mitochondria)
   Genes: CRAT or CPT2

171. (No1)
   7.215e-06 prot_P43155 [extracellular] + pmet_HMR_2689 [mitochondria] → CoA [mitochondria] + eicosenoylcarnitine(11) [mitochondria]
   Genes: CRAT

172. (reversible) (arm)
   CoA + eicosenoylcarnitine(11) → pmet_HMR_2689_REV  (mitochondria)
   Genes: CRAT or CPT2

173. (reversible) (No1)
   7.215e-06 prot_P43155 [extracellular] + pmet_HMR_2689_REV [mitochondria] → 9-eicosenoyl-CoA [mitochondria] + L-carnitine [mitochondria]
   Genes: CRAT

174. (arm)
   (8Z,11Z)-eicosadienoyl-CoA + L-carnitine → pmet_HMR_2692  (mitochondria)
   Genes: CRAT or CPT2

175. (No1)
   7.215e-06 prot_P43155 [extracellular] + pmet_HMR_2692 [mitochondria] → (8Z,11Z)-eicosadienoylcarnitine [mitochondria] + CoA [mitochondria]
   Genes: CRAT

176. (reversible) (arm)
   (8Z,11Z)-eicosadienoylcarnitine + CoA → pmet_HMR_2692_REV  (mitochondria)
   Genes: CRAT or CPT2

177. (reversible) (No1)
   7.215e-06 prot_P43155 [extracellular] + pmet_HMR_2692_REV [mitochondria] → (8Z,11Z)-eicosadienoyl-CoA [mitochondria] + L-carnitine [mitochondria]
   Genes: CRAT

178. (arm)
   (5Z,8Z,11Z)-eicosatrienoyl-CoA + L-carnitine → pmet_HMR_2697  (mitochondria)
   Genes: CRAT or CPT2

179. (No1)
   7.215e-06 prot_P43155 [extracellular] + pmet_HMR_2697 [mitochondria] → (5Z,8Z,11Z)-eicosatrienoylcarnitine [mitochondria] + CoA [mitochondria]
   Genes: CRAT

180. (reversible) (arm)
   (5Z,8Z,11Z)-eicosatrienoylcarnitine + CoA → pmet_HMR_2697_REV  (mitochondria)
   Genes: CRAT or CPT2

181. (reversible) (No1)
   7.215e-06 prot_P43155 [extracellular] + pmet_HMR_2697_REV [mitochondria] → (5Z,8Z,11Z)-eicosatrienoyl-CoA [mitochondria] + L-carnitine [mitochondria]
   Genes: CRAT

182. (arm)
   (13Z)-docosenoyl-CoA + L-carnitine → pmet_HMR_2707  (mitochondria)
   Genes: CRAT or CPT2

183. (No1)
   7.215e-06 prot_P43155 [extracellular] + pmet_HMR_2707 [mitochondria] → CoA [mitochondria] + docosenoylcarnitine [mitochondria]
   Genes: CRAT

184. (reversible) (arm)
   CoA + docosenoylcarnitine → pmet_HMR_2707_REV  (mitochondria)
   Genes: CRAT or CPT2

185. (reversible) (No1)
   7.215e-06 prot_P43155 [extracellular] + pmet_HMR_2707_REV [mitochondria] → (13Z)-docosenoyl-CoA [mitochondria] + L-carnitine [mitochondria]
   Genes: CRAT

186. (arm)
   (11Z)-docosenoyl-CoA + L-carnitine → pmet_HMR_2710  (mitochondria)
   Genes: CRAT or CPT2

187. (No1)
   7.215e-06 prot_P43155 [extracellular] + pmet_HMR_2710 [mitochondria] → CoA [mitochondria] + docosenoylcarnitine(11) [mitochondria]
   Genes: CRAT

188. (reversible) (arm)
   CoA + docosenoylcarnitine(11) → pmet_HMR_2710_REV  (mitochondria)
   Genes: CRAT or CPT2

189. (reversible) (No1)
   7.215e-06 prot_P43155 [extracellular] + pmet_HMR_2710_REV [mitochondria] → (11Z)-docosenoyl-CoA [mitochondria] + L-carnitine [mitochondria]
   Genes: CRAT

190. (arm)
   (6Z,9Z,12Z,15Z)-octadecatetraenoyl-CoA + L-carnitine → pmet_HMR_2716  (mitochondria)
   Genes: CRAT or CPT2

191. (No1)
   7.215e-06 prot_P43155 [extracellular] + pmet_HMR_2716 [mitochondria] → (6Z,9Z,12Z,15Z)-octadecatetraenoylcarnitine [mitochondria] + CoA [mitochondria]
   Genes: CRAT

192. (reversible) (arm)
   (6Z,9Z,12Z,15Z)-octadecatetraenoylcarnitine + CoA → pmet_HMR_2716_REV  (mitochondria)
   Genes: CRAT or CPT2

193. (reversible) (No1)
   7.215e-06 prot_P43155 [extracellular] + pmet_HMR_2716_REV [mitochondria] → (6Z,9Z,12Z,15Z)-octadecatetraenoyl-CoA [mitochondria] + L-carnitine [mitochondria]
   Genes: CRAT

194. (arm)
   (8Z,11Z,14Z,17Z)-eicosatetraenoyl-CoA + L-carnitine → pmet_HMR_2719  (mitochondria)
   Genes: CRAT or CPT2

195. (No1)
   7.215e-06 prot_P43155 [extracellular] + pmet_HMR_2719 [mitochondria] → (8Z,11Z,14Z,17Z)-eicosatetraenoylcarnitine [mitochondria] + CoA [mitochondria]
   Genes: CRAT

196. (reversible) (arm)
   (8Z,11Z,14Z,17Z)-eicosatetraenoylcarnitine + CoA → pmet_HMR_2719_REV  (mitochondria)
   Genes: CRAT or CPT2

197. (reversible) (No1)
   7.215e-06 prot_P43155 [extracellular] + pmet_HMR_2719_REV [mitochondria] → (8Z,11Z,14Z,17Z)-eicosatetraenoyl-CoA [mitochondria] + L-carnitine [mitochondria]
   Genes: CRAT

198. (arm)
   (5Z,8Z,11Z,14Z,17Z)-eicosapentaenoyl-CoA + L-carnitine → pmet_HMR_2724  (mitochondria)
   Genes: CRAT or CPT2

199. (No1)
   7.215e-06 prot_P43155 [extracellular] + pmet_HMR_2724 [mitochondria] → (5Z,8Z,11Z,14Z,17Z)-eicosapentaenoylcarnitine [mitochondria] + CoA [mitochondria]
   Genes: CRAT

200. (reversible) (arm)
   (5Z,8Z,11Z,14Z,17Z)-eicosapentaenoylcarnitine + CoA → pmet_HMR_2724_REV  (mitochondria)
   Genes: CRAT or CPT2

201. (reversible) (No1)
   7.215e-06 prot_P43155 [extracellular] + pmet_HMR_2724_REV [mitochondria] → (5Z,8Z,11Z,14Z,17Z)-eicosapentaenoyl-CoA [mitochondria] + L-carnitine [mitochondria]
   Genes: CRAT

202. (arm)
   (7Z,10Z,13Z,16Z,19Z)-docosapentaenoyl-CoA + L-carnitine → pmet_HMR_2729  (mitochondria)
   Genes: CRAT or CPT2

203. (No1)
   7.215e-06 prot_P43155 [extracellular] + pmet_HMR_2729 [mitochondria] → (7Z,10Z,13Z,16Z,19Z)-docosapentaenoylcarnitine [mitochondria] + CoA [mitochondria]
   Genes: CRAT

204. (reversible) (arm)
   (7Z,10Z,13Z,16Z,19Z)-docosapentaenoylcarnitine + CoA → pmet_HMR_2729_REV  (mitochondria)
   Genes: CRAT or CPT2

205. (reversible) (No1)
   7.215e-06 prot_P43155 [extracellular] + pmet_HMR_2729_REV [mitochondria] → (7Z,10Z,13Z,16Z,19Z)-docosapentaenoyl-CoA [mitochondria] + L-carnitine [mitochondria]
   Genes: CRAT

Subsystem: Carnitine shuttle (mitochondrial)